A KEGG organism pathway
Organism: Methylobacterium oryzae (Prokaryotes > Bacteria > Alphaproteobacteria > Methylobacterium) (part 8 of 9)
Derived from the reference map by orthology, which does not show that the pathway is active here.

[Further reactions]
* Nicotinate D-ribonucleotide <=> Deamino-NAD+. Deamino-NAD+ + H2O <=> AMP + Nicotinate D-ribonucleotide (R03004, EC 3.6.1.22, 3.6.1.9). Catalysed by NAD+ diphosphatase: MOC_2716; nucleoside triphosphate diphosphatase: mazG.
* Nicotinate D-ribonucleotide <=> Nicotinate D-ribonucleoside. Nicotinate D-ribonucleotide + H2O <=> Nicotinate D-ribonucleoside + Orthophosphate (R03346, EC 3.1.3.5). Catalysed by 5'/3'-nucleotidase: surE.
* Nicotinate D-ribonucleoside <=> Nicotinate. Nicotinate D-ribonucleoside + Orthophosphate <=> Nicotinate + alpha-D-Ribose 1-phosphate + H+ (R02295, EC 2.4.2.1). Catalysed by purine-nucleoside phosphorylase: MOC_4480.
* NAD+ <=> NADP+. ATP + NAD+ <=> ADP + NADP+ (R00104, EC 2.7.1.23). Catalysed by NAD+ kinase: MOC_5728.
* NAD+ <=> Nicotinamide. NAD+ + Histone N6-acetyl-L-lysine + H2O <=> Nicotinamide + Histone-L-lysine + O-Acetyl-ADP-ribose + H+ (R10633, EC 2.3.1.286). Catalysed by NAD-dependent protein deacetylase/lipoamidase: MOC_4495.
* NAD+ <=> Nicotinamide. NAD+ + Protein N6-acetyl-L-lysine + H2O <=> Nicotinamide + Protein lysine + O-Acetyl-ADP-ribose + H+ (R10634, EC 2.3.1.286). Catalysed by NAD-dependent protein deacetylase/lipoamidase: MOC_4495.
* NAD+ <=> NADP+. NADPH + NAD+ + H+ <=> NADP+ + NADH + H+ (R13176, EC 7.1.1.1). Catalysed by proton-translocating NAD(P)+ transhydrogenase subunit alpha: MOC_3163, MOC_3164; proton-translocating NAD(P)+ transhydrogenase subunit beta: MOC_3162.
* dGDP <=> dGTP. dGTP + Pyruvate <=> dGDP + Phosphoenolpyruvate (R01858, EC 2.7.1.40). Catalysed by pyruvate kinase: MOC_0131, pyk.
* dGDP <=> dGMP. ATP + dGMP <=> ADP + dGDP (R02090, EC 2.7.4.8). Catalysed by guanylate kinase: gmk.
* dCDP <=> dCMP. ATP + dCMP <=> ADP + dCDP (R01665, EC 2.7.4.25). Catalysed by CMP/dCMP kinase: cmk.
* L-Alanine <=> D-Alanine (R00401, EC 5.1.1.1). Catalysed by alanine racemase: alr (MOC_4447), MOC_5529.
* Formylmethanofuran <=> Formate. Formylmethanofuran + H2O <=> Formate + Methanofuran (R08060, EC 1.2.7.12). Catalysed by formylmethanofuran dehydrogenase subunit A: MOC_0680; formylmethanofuran dehydrogenase subunit B: MOC_0681; formylmethanofuran dehydrogenase subunit C: MOC_0678.
* Formate <=> CO2. Formate + NAD+ <=> H+ + CO2 + NADH (R00519, EC 1.17.1.9). Catalysed by formate dehydrogenase major subunit: MOC_1313, MOC_1314, MOC_5700; formate dehydrogenase iron-sulfur subunit: fdxH (MOC_1312), MOC_5699; formate dehydrogenase subunit delta: MOC_5701; formate dehydrogenase subunit gamma: MOC_1311, MOC_5698.
* Formyl-CoA <=> Oxalyl-CoA. Oxalyl-CoA <=> Formyl-CoA + CO2 (R01908, EC 4.1.1.8). Catalysed by oxalyl-CoA decarboxylase: oxc (MOC_6167).
* Formyl-CoA + Oxalate <=> Oxalyl-CoA + Formate. Formyl-CoA + Oxalate <=> Formate + Oxalyl-CoA (R07290, EC 2.8.3.16). Catalysed by formyl-CoA transferase: frc (MOC_3152), MOC_6164.
* Formate <=> Oxalate. Oxalate <=> Formate + CO2 (R00522, EC 4.1.1.2). Catalysed by oxalate decarboxylase: MOC_0106, MOC_1902.
* 5,10-Methenyltetrahydromethanopterin <=> 5,10-Methylenetetrahydromethanopterin. 5,10-Methylenetetrahydromethanopterin + NADP+ <=> 5,10-Methenyltetrahydromethanopterin + NADPH (R08059, EC 1.5.1.-). Catalysed by methylenetetrahydrofolate/methylenetetrahydromethanopterin dehydrogenase (NADP+): MOC_4192; methylene-tetrahydromethanopterin dehydrogenase: MOC_0683.
* 4-Guanidinobutanamide <=> 4-Guanidinobutanoate. 4-Guanidinobutanamide + H2O <=> 4-Guanidinobutanoate + Ammonia (R03180, EC 3.5.1.4). Catalysed by amidase: MOC_0444, MOC_1109, MOC_3832, MOC_5482, MOC_5886, MOC_6081.
* 4-Guanidinobutanoate <=> 4-Aminobutanoate. L-Arginine + 4-Aminobutanoate <=> L-Ornithine + 4-Guanidinobutanoate (R01989, EC 2.1.4.1). Catalysed by glycine amidinotransferase: MOC_1194.
* D-Arginine <=> 5-Guanidino-2-oxopentanoate. D-Arginine + 2-Oxo acid <=> 5-Guanidino-2-oxopentanoate + D-Amino acid (R02924, EC 2.6.1.21). Catalysed by D-alanine transaminase: MOC_6220.
* Indole <=> L-Tryptophan. L-Serine + Indole <=> L-Tryptophan + H2O (R00674, EC 4.2.1.20). Catalysed by tryptophan synthase alpha chain: trpA; tryptophan synthase beta chain: trpB.
* Pyridoxal phosphate <=> Pyridoxamine phosphate. Pyridoxamine phosphate + H2O + Oxygen <=> Pyridoxal phosphate + Ammonia + Hydrogen peroxide (R00277, EC 1.4.3.5). Catalysed by pyridoxamine 5'-phosphate oxidase: MOC_2570, pdxH.
* Pyridoxamine phosphate <=> Pyridoxamine. ATP + Pyridoxamine <=> ADP + Pyridoxamine phosphate (R02493, EC 2.7.1.35). Catalysed by pyridoxine kinase: MOC_1370.
* D-Gluconic acid <=> D-Glucono-1,5-lactone. D-Glucono-1,5-lactone + H2O <=> D-Gluconic acid (R01519, EC 3.1.1.17). Catalysed by gluconolactonase: MOC_0760, MOC_2521, MOC_5990, MOC_6015.
* D-Glucono-1,5-lactone <=> beta-D-Glucose. beta-D-Glucose + NAD+ <=> D-Glucono-1,5-lactone + NADH + H+ (R01520, EC 1.1.1.47). Catalysed by glucose 1-dehydrogenase: MOC_2159.
* D-Glucono-1,5-lactone <=> beta-D-Glucose. beta-D-Glucose + NADP+ <=> D-Glucono-1,5-lactone + NADPH + H+ (R01521, EC 1.1.1.47). Catalysed by glucose 1-dehydrogenase: MOC_2159.
* D-Glucono-1,5-lactone <=> D-Glucose. D-Glucose + Ubiquinone <=> D-Glucono-1,5-lactone + Ubiquinol (R06620, EC 1.1.5.2). Catalysed by quinoprotein glucose dehydrogenase: MOC_1904.
* D-Gluconic acid <=> 6-Phospho-D-gluconate. ATP + D-Gluconic acid <=> ADP + 6-Phospho-D-gluconate (R01737, EC 2.7.1.12). Catalysed by gluconokinase: MOC_4317.
* O-Phospho-L-serine <=> L-Cysteine. O-Phospho-L-serine + Hydrogen sulfide <=> L-Cysteine + Orthophosphate (R07274, EC 2.5.1.47). Catalysed by cysteine synthase: MOC_1322, cysK.
* Thiamine <=> 5-(2-Hydroxyethyl)-4-methylthiazole + 4-Amino-5-hydroxymethyl-2-methylpyrimidine. Thiamine + H2O <=> 4-Amino-5-hydroxymethyl-2-methylpyrimidine + 5-(2-Hydroxyethyl)-4-methylthiazole + H+ (R02133, EC 3.5.99.2). Catalysed by thiaminase (transcriptional activator TenA): MOC_3900.
* 4-Amino-5-aminomethyl-2-methylpyrimidine <=> 4-Amino-5-hydroxymethyl-2-methylpyrimidine. 4-Amino-5-aminomethyl-2-methylpyrimidine + H2O <=> 4-Amino-5-hydroxymethyl-2-methylpyrimidine + Ammonia (R09993, EC 3.5.99.2). Catalysed by thiaminase (transcriptional activator TenA): MOC_3900.
* Tryptamine <=> Indole-3-acetaldehyde. Tryptamine + H2O + Oxygen <=> Indole-3-acetaldehyde + Ammonia + Hydrogen peroxide (R02173, EC 1.4.3.4). Catalysed by monoamine oxidase: MOC_0996.
* Thymine <=> Thymidine. Thymidine + Orthophosphate <=> Thymine + 2-Deoxy-D-ribose 1-phosphate (R01570, EC 2.4.2.4). Catalysed by thymidine phosphorylase: deoA (MOC_4478).
* dTTP <=> dTMP. dTTP + H2O <=> dTMP + Diphosphate (R11323, EC 3.6.1.9, 3.6.1.-). Catalysed by nucleoside triphosphate diphosphatase: mazG; nucleoside triphosphate pyrophosphatase: maf, MOC_4939.
* Thymidine <=> dTMP. dTMP + H2O <=> Thymidine + Orthophosphate (R01569, EC 3.1.3.5, 3.1.3.89). Catalysed by 5'/3'-nucleotidase: surE; 5'-nucleotidase: MOC_4558.
* 7,8-Diaminononanoate <=> 8-Amino-7-(carboxyamino)nonanoate. 7,8-Diaminononanoate + CO2 <=> 8-Amino-7-(carboxyamino)nonanoate (R12933, EC 6.3.3.3). Catalysed by dethiobiotin synthetase: bioD.
* Pimeloyl-CoA <=> 6-Carboxyhex-2-enoyl-CoA. Pimeloyl-CoA + NAD+ <=> 6-Carboxyhex-2-enoyl-CoA + NADH + H+ (R05311, EC 1.3.1.62). Catalysed by pimeloyl-CoA dehydrogenase large subunit: MOC_1280; pimeloyl-CoA dehydrogenase small subunit: MOC_1281.
* 3-Hydroxypimeloyl-CoA <=> 3-Oxopimeloyl-CoA. 3-Hydroxypimeloyl-CoA + NAD+ <=> 3-Oxopimeloyl-CoA + NADH + H+ (R05305, EC 1.1.1.35). Catalysed by 3-hydroxyacyl-CoA dehydrogenase / enoyl-CoA hydratase / 3-hydroxybutyryl-CoA epimerase: MOC_0005; 3-hydroxyacyl-CoA dehydrogenase: MOC_1277, MOC_3767.
* 3-Oxopimeloyl-CoA <=> Glutaryl-CoA. 3-Oxopimeloyl-CoA + CoA <=> Glutaryl-CoA + Acetyl-CoA (R05586, EC 2.3.1.16). Catalysed by acetyl-CoA acyltransferase: MOC_3766.
* Biotin <=> Biotinyl-5'-AMP. ATP + Biotin <=> Diphosphate + Biotinyl-5'-AMP (R01074, EC 6.3.4.15). Catalysed by BirA family transcriptional regulator, biotin operon repressor / biotin---[acetyl-CoA-carboxylase] ligase: MOC_2434.
* Biotinyl-5'-AMP <=> Holo-[carboxylase]. Biotinyl-5'-AMP + Apo-[carboxylase] <=> AMP + Holo-[carboxylase] (R05145, EC 6.3.4.15). Catalysed by BirA family transcriptional regulator, biotin operon repressor / biotin---[acetyl-CoA-carboxylase] ligase: MOC_2434.
* (S)-Allantoin <=> (R)(-)-Allantoin (R03925, EC 5.1.99.3). Catalysed by allantoin racemase: MOC_1475, MOC_5848.
* (S)-Ureidoglycine <=> (S)-Ureidoglycolate. (S)-Ureidoglycine + H2O <=> (S)-Ureidoglycolate + Ammonia (R05554, EC 3.5.3.26). Catalysed by (S)-ureidoglycine aminohydrolase: MOC_3377.
* (S)-Ureidoglycolate <=> Urea. (S)-Ureidoglycolate <=> Glyoxylate + Urea (R00776, EC 4.3.2.3). Catalysed by ureidoglycolate lyase: MOC_3376.
* Urea-1-carboxylate <=> CO2. Urea-1-carboxylate + H2O <=> 2 CO2 + 2 Ammonia (R00005, EC 3.5.1.54). Catalysed by allophanate hydrolase: atzF (MOC_0456).
* Urea <=> HCO3-. Urea + 2 H2O <=> HCO3- + 2 Ammonia (R13420, EC 3.5.1.5). Catalysed by urease subunit alpha: ureC (MOC_3229); urease subunit gamma/beta: MOC_3228.
* HCO3- <=> CO2. HCO3- + H+ <=> CO2 + H2O (R10092, EC 4.2.1.1). Catalysed by carbonic anhydrase: MOC_1932, MOC_2709, MOC_3033.
* alpha-Maltose 1-phosphate <=> Amylose. alpha-Maltose 1-phosphate + Amylose(n) <=> Orthophosphate + Amylose(n+2) (R09994, EC 2.4.99.16). Catalysed by starch synthase (maltosyl-transferring): MOC_1983.
* Starch <=> Dextrin. Starch <=> Dextrin + Maltose (R02112, EC 3.2.1.1, 3.2.1.133). Catalysed by cyclomaltodextrinase / maltogenic alpha-amylase / neopullulanase: MOC_5121; maltose alpha-D-glucosyltransferase / alpha-amylase: MOC_0323, MOC_1982.
* Cyclomaltodextrin <=> Maltodextrin. Cyclomaltodextrin + H2O <=> Maltodextrin (R03122, EC 3.2.1.54). Catalysed by cyclomaltodextrinase / maltogenic alpha-amylase / neopullulanase: MOC_5121.
* Maltodextrin <=> Maltose. Maltodextrin + H2O <=> Maltose (R11262, EC 3.2.1.1, 3.2.1.133). Catalysed by cyclomaltodextrinase / maltogenic alpha-amylase / neopullulanase: MOC_5121; maltose alpha-D-glucosyltransferase / alpha-amylase: MOC_0323, MOC_1982.
* Maltose <=> D-Glucose. Maltose + H2O <=> 2 D-Glucose (R00028, EC 3.2.1.20). Catalysed by alpha-glucosidase: MOC_1978.
* Maltose <=> alpha,alpha-Trehalose (R01557, EC 5.4.99.16). Catalysed by maltose alpha-D-glucosyltransferase / alpha-amylase: MOC_0323, MOC_1982.
* Maltose <=> D-Glucose. Amylose + n D-Glucose <=> n Maltose (R05196, EC 2.4.1.25). Catalysed by 4-alpha-glucanotransferase: treY.
* 4a-Hydroxytetrahydrobiopterin <=> Dihydrobiopterin. 4a-Hydroxytetrahydrobiopterin <=> Dihydrobiopterin + H2O (R04734, EC 4.2.1.96). Catalysed by 4a-hydroxytetrahydrobiopterin dehydratase: MOC_3141.
* Tetrahydrobiopterin <=> 7,8-Dihydrobiopterin. Tetrahydrobiopterin + NADP+ <=> 7,8-Dihydrobiopterin + NADPH + H+ (R11765, EC 1.5.1.3). Catalysed by dihydrofolate reductase: MOC_5184.
* Tyramine <=> 4-Hydroxyphenylacetaldehyde. Tyramine + H2O + Oxygen <=> 4-Hydroxyphenylacetaldehyde + Ammonia + Hydrogen peroxide (R02382, EC 1.4.3.4). Catalysed by monoamine oxidase: MOC_0996.
* 1-Hydroxy-1,2-dihydrolycopene <=> 3,4-Dihydroanhydrorhodovibrin. 1-Hydroxy-1,2-dihydrolycopene + S-Adenosyl-L-methionine <=> 3,4-Dihydroanhydrorhodovibrin + S-Adenosyl-L-homocysteine (R07527, EC 2.1.1.210). Catalysed by demethylspheroidene O-methyltransferase: MOC_3185.
* 3,4-Dihydroanhydrorhodovibrin <=> 3',4'-Dihydrorhodovibrin. 3,4-Dihydroanhydrorhodovibrin + H2O <=> 3',4'-Dihydrorhodovibrin (R07528, EC 4.2.1.131). Catalysed by carotenoid 1,2-hydratase: MOC_3188.
* 3',4'-Dihydrorhodovibrin <=> 3,4,3',4'-Tetrahydrospirilloxanthin. 3',4'-Dihydrorhodovibrin + S-Adenosyl-L-methionine <=> 3,4,3',4'-Tetrahydrospirilloxanthin + S-Adenosyl-L-homocysteine (R07529, EC 2.1.1.210). Catalysed by demethylspheroidene O-methyltransferase: MOC_3185.
* (S)-3-Sulfolactate <=> 3-Sulfopyruvate. (S)-3-Sulfolactate + NAD+ <=> 3-Sulfopyruvate + NADH + H+ (R05693, EC 1.1.1.310). Catalysed by (S)-sulfolactate dehydrogenase: MOC_4868.
* Reduced FMN <=> FMN. Reduced FMN + NADP+ <=> FMN + NADPH + H+ (R05706, EC 1.5.1.38). Catalysed by FMN reductase: MOC_0941, msuE.
* Reduced FMN <=> Dimethylbenzimidazole. Reduced FMN + Oxygen <=> Dimethylbenzimidazole + D-Erythrose 4-phosphate + H2O (R09083, EC 1.13.11.79). Catalysed by 5,6-dimethylbenzimidazole synthase: bliB (MOC_1239).
* Reduced FMN <=> Prenylated FMNH2. Dimethylallyl phosphate + Reduced FMN <=> Prenylated FMNH2 + Orthophosphate (R11225, EC 2.5.1.129). Catalysed by flavin prenyltransferase: MOC_3632.
* S-(Hydroxymethyl)glutathione <=> S-Formylglutathione. S-(Hydroxymethyl)glutathione + NAD+ <=> S-Formylglutathione + NADH + H+ (R06983, EC 1.1.1.284). Catalysed by S-(hydroxymethyl)glutathione dehydrogenase / alcohol dehydrogenase: MOC_0294.
* S-Formylglutathione <=> Formate. S-Formylglutathione + H2O <=> Formate + Glutathione (R00527, EC 3.1.2.12). Catalysed by S-formylglutathione hydrolase: fghA (MOC_0293).
* 5,6,7,8-Tetrahydromethanopterin + Formaldehyde <=> 5,10-Methylenetetrahydromethanopterin. 5,6,7,8-Tetrahydromethanopterin + Formaldehyde <=> 5,10-Methylenetetrahydromethanopterin + H2O (R08058, EC 4.2.1.147). Catalysed by 5,6,7,8-tetrahydromethanopterin hydro-lyase: MOC_0688, MOC_2407, fae (MOC_5126).
* D-Galacturonate <=> D-Galactaro-1,5-lactone. D-Galacturonate + NAD+ <=> D-Galactaro-1,5-lactone + NADH + H+ (R10841, EC 1.1.1.203). Catalysed by uronate dehydrogenase: MOC_3922.
* Molybdoenzyme molybdenum cofactor <=> Guanylyl molybdenum cofactor. Molybdoenzyme molybdenum cofactor + GTP <=> Guanylyl molybdenum cofactor + Diphosphate (R11581, EC 2.7.7.77). Catalysed by molybdenum cofactor guanylyltransferase: mobA (MOC_2550).
* Molybdoenzyme molybdenum cofactor <=> Cytidylyl molybdenum cofactor. Molybdoenzyme molybdenum cofactor + CTP <=> Cytidylyl molybdenum cofactor + Diphosphate (R11582, EC 2.7.7.76). Catalysed by molybdenum cofactor cytidylyltransferase: MOC_3980, MOC_3981.
* Ureidoacrylate <=> Aminoacrylate. Ureidoacrylate + H2O <=> Aminoacrylate + Carbamate (R09980, EC 3.5.1.110). Catalysed by ureidoacrylate peracid hydrolase: rutB.
* Dopamine <=> 3,4-Dihydroxyphenylacetaldehyde. Dopamine + H2O + Oxygen <=> 3,4-Dihydroxyphenylacetaldehyde + Ammonia + Hydrogen peroxide (R04300, EC 1.4.3.4). Catalysed by monoamine oxidase: MOC_0996.
* 3-Methoxytyramine <=> 3-Methoxy-4-hydroxyphenylacetaldehyde. 3-Methoxytyramine + H2O + Oxygen <=> 3-Methoxy-4-hydroxyphenylacetaldehyde + Hydrogen peroxide + Ammonia (R04890, EC 1.4.3.4). Catalysed by monoamine oxidase: MOC_0996.
* 5-Oxoproline <=> L-Glutamate. ATP + 5-Oxoproline + 2 H2O <=> ADP + Orthophosphate + L-Glutamate (R00251, EC 3.5.2.9). Catalysed by 5-oxoprolinase (ATP-hydrolysing) subunit A: MOC_3717, MOC_3856; 5-oxoprolinase (ATP-hydrolysing) subunit B: MOC_3718; 5-oxoprolinase (ATP-hydrolysing) subunit C: MOC_3858.
* Propanoate <=> Propanoyl-CoA. ATP + Propanoate + CoA <=> AMP + Diphosphate + Propanoyl-CoA (R00925, EC 6.2.1.1, 6.2.1.17). Catalysed by acetyl-CoA synthetase: MOC_4328, acsA; propionyl-CoA synthetase: MOC_1287.
* Propanoate <=> Propanoyl-CoA. Acetyl-CoA + Propanoate <=> Acetate + Propanoyl-CoA (R00928, EC 2.8.3.1). Catalysed by propionate CoA-transferase: MOC_0339, MOC_2838.
* Propanoate <=> Propanoyl phosphate. ATP + Propanoate <=> ADP + Propanoyl phosphate (R01353, EC 2.7.2.1). Catalysed by acetate kinase: ackA.
* myo-Inositol 4-phosphate <=> myo-Inositol. myo-Inositol 4-phosphate + H2O <=> myo-Inositol + Orthophosphate (R01186, EC 3.1.3.25). Catalysed by myo-inositol-1(or 4)-monophosphatase: MOC_4020, MOC_5951.
* N-Carbamoylputrescine <=> Putrescine. N-Carbamoylputrescine + H2O <=> Putrescine + CO2 + Ammonia (R01152, EC 3.5.1.53). Catalysed by N-carbamoylputrescine amidase: MOC_5090.
* 4-Aminobutyraldehyde <=> 4-Aminobutanoate. 4-Aminobutyraldehyde + NADP+ + H2O <=> 4-Aminobutanoate + NADPH + H+ (R01986, EC 1.2.1.3). Catalysed by aldehyde dehydrogenase (NAD+): MOC_5534.
* 4-Aminobutyraldehyde <=> 4-Aminobutanoate. 4-Aminobutyraldehyde + NAD+ + H2O <=> 4-Aminobutanoate + NADH + H+ (R02549, EC 1.2.1.3). Catalysed by aldehyde dehydrogenase (NAD+): MOC_5534.
* Putrescine <=> N-Acetylputrescine. Acetyl-CoA + Putrescine <=> CoA + N-Acetylputrescine (R01154, EC 2.3.1.57). Catalysed by diamine N-acetyltransferase: MOC_2740.
* 5-Hydroxy-N-formylkynurenine <=> 5-Hydroxykynurenine. 5-Hydroxy-N-formylkynurenine + H2O <=> 5-Hydroxykynurenine + Formate (R04911, EC 3.5.1.9). Catalysed by arylformamidase: MOC_1928, MOC_3732.
* L-Noradrenaline <=> 3,4-Dihydroxymandelaldehyde. L-Noradrenaline + H2O + Oxygen <=> 3,4-Dihydroxymandelaldehyde + Ammonia + Hydrogen peroxide (R02532, EC 1.4.3.4). Catalysed by monoamine oxidase: MOC_0996.
* 3,4-Dihydroxymandelaldehyde <=> L-Adrenaline. L-Adrenaline + H2O + Oxygen <=> 3,4-Dihydroxymandelaldehyde + Methylamine + Hydrogen peroxide (R02919, EC 1.4.3.4). Catalysed by monoamine oxidase: MOC_0996.
* L-Metanephrine <=> 3-Methoxy-4-hydroxyphenylglycolaldehyde. L-Metanephrine + H2O + Oxygen <=> 3-Methoxy-4-hydroxyphenylglycolaldehyde + Hydrogen peroxide + Methylamine (R04894, EC 1.4.3.4). Catalysed by monoamine oxidase: MOC_0996.
* 3,4-Dihydroxymandelaldehyde <=> 3,4-Dihydroxyphenylethyleneglycol. 3,4-Dihydroxyphenylethyleneglycol + NAD+ <=> 3,4-Dihydroxymandelaldehyde + NADH + H+ (R04880, EC 1.1.1.1). Catalysed by S-(hydroxymethyl)glutathione dehydrogenase / alcohol dehydrogenase: MOC_0294; alcohol dehydrogenase, propanol-preferring: MOC_4605.
* L-Normetanephrine <=> 3-Methoxy-4-hydroxyphenylglycolaldehyde. L-Normetanephrine + H2O + Oxygen <=> 3-Methoxy-4-hydroxyphenylglycolaldehyde + Ammonia + Hydrogen peroxide (R04893, EC 1.4.3.4). Catalysed by monoamine oxidase: MOC_0996.
* Creatinine <=> Creatine. Creatinine + H2O <=> Creatine (R01884, EC 3.5.2.10). Catalysed by creatinine amidohydrolase: MOC_1098.
* L-Glutamate 5-semialdehyde <=> L-Glutamate. L-Glutamate 5-semialdehyde + NAD+ + H2O <=> L-Glutamate + NADH + H+ (R00245, EC 1.2.1.88). Catalysed by RHH-type transcriptional regulator, proline utilization regulon repressor / proline dehydrogenase / delta 1-pyrroline-5-carboxylate dehydrogenase: MOC_3432.
* 3'-Phosphoadenylyl sulfate <=> Adenylyl sulfate. 3'-Phosphoadenylyl sulfate + H2O <=> Adenylyl sulfate + Orthophosphate (R00508, EC 3.1.3.7). Catalysed by 3'(2'), 5'-bisphosphate nucleotidase: MOC_4646.
* Parapyruvate <=> Pyruvate. Parapyruvate <=> 2 Pyruvate (R00008, EC 4.1.3.17). Catalysed by 4-hydroxy-4-methyl-2-oxoglutarate aldolase: ligK (MOC_5209).
* D-Galactose <=> D-Galactono-1,4-lactone. D-Galactose + NAD+ <=> D-Galactono-1,4-lactone + NADH + H+ (R01094, EC 1.1.1.48). Catalysed by D-galactose 1-dehydrogenase: MOC_1687.
* D-Galactose <=> D-Galactono-1,4-lactone. D-Galactose + NADP+ <=> D-Galactono-1,4-lactone + NADPH + H+ (R01097, EC 1.1.1.48). Catalysed by D-galactose 1-dehydrogenase: MOC_1687.
* sn-Glycerol 3-phosphate <=> Glycerone phosphate. sn-Glycerol 3-phosphate + NAD+ <=> Glycerone phosphate + NADH + H+ (R00842, EC 1.1.1.94). Catalysed by glycerol-3-phosphate dehydrogenase (NAD(P)+): MOC_2149.
* sn-Glycerol 3-phosphate <=> Glycerone phosphate. sn-Glycerol 3-phosphate + NADP+ <=> Glycerone phosphate + NADPH + H+ (R00844, EC 1.1.1.94). Catalysed by glycerol-3-phosphate dehydrogenase (NAD(P)+): MOC_2149.
* sn-Glycerol 3-phosphate <=> Glycerol. ATP + Glycerol <=> ADP + sn-Glycerol 3-phosphate (R00847, EC 2.7.1.30). Catalysed by glycerol kinase: glpK (MOC_2590).
* sn-Glycerol 3-phosphate <=> Glycerone phosphate. sn-Glycerol 3-phosphate + FAD <=> Glycerone phosphate + FADH2 (R00848, EC 1.1.5.3). Catalysed by glycerol-3-phosphate dehydrogenase: MOC_2591.
* sn-Glycerol 3-phosphate <=> 1-Acyl-sn-glycerol 3-phosphate. Acyl phosphate + sn-Glycerol 3-phosphate <=> 1-Acyl-sn-glycerol 3-phosphate + Orthophosphate (R12241, EC 2.3.1.275). Catalysed by acyl phosphate:glycerol-3-phosphate acyltransferase: plsY (MOC_0629).
* 1,2-Diacyl-sn-glycerol <=> Phosphatidate. ATP + 1,2-Diacyl-sn-glycerol <=> ADP + Phosphatidate (R02240, EC 2.7.1.107). Catalysed by diacylglycerol kinase (ATP): MOC_0793.
* 1-Aminocyclopropane-1-carboxylate <=> 2-Oxobutanoate. 1-Aminocyclopropane-1-carboxylate + H2O <=> 2-Oxobutanoate + Ammonia (R00997, EC 3.5.99.7). Catalysed by 1-aminocyclopropane-1-carboxylate deaminase: MOC_1898.
* Ethanolamine <=> Acetaldehyde. Ethanolamine <=> Acetaldehyde + Ammonia (R00749, EC 4.3.1.7). Catalysed by ethanolamine ammonia-lyase large subunit: MOC_3835, MOC_5480; ethanolamine ammonia-lyase small subunit: MOC_5481.
* CDP-diacylglycerol <=> Phosphatidylglycerophosphate. CDP-diacylglycerol + sn-Glycerol 3-phosphate <=> CMP + Phosphatidylglycerophosphate (R01801, EC 2.7.8.5). Catalysed by CDP-diacylglycerol---glycerol-3-phosphate 3-phosphatidyltransferase: pgsA (MOC_5977).
* Cardiolipin <=> Phosphatidylglycerol. 2 Phosphatidylglycerol <=> Cardiolipin + Glycerol (R07390, EC 2.7.8.-). Catalysed by cardiolipin synthase A/B: MOC_0581, MOC_0907.
* D-Glucose 6-phosphate <=> D-Glucose. ATP + D-Glucose <=> ADP + D-Glucose 6-phosphate (R00299, EC 2.7.1.2). Catalysed by glucokinase: MOC_6072.
* D-Glucose 6-phosphate <=> D-Fructose 6-phosphate (R00771, EC 5.3.1.9). Catalysed by transaldolase / glucose-6-phosphate isomerase: MOC_2731.
* D-Glucose 6-phosphate <=> 1D-myo-Inositol 3-phosphate (R07324, EC 5.5.1.4). Catalysed by myo-inositol-1-phosphate synthase: MOC_4120.
* D-Ornithine <=> 5-Amino-2-oxopentanoic acid. D-Ornithine + 2-Oxo acid <=> 5-Amino-2-oxopentanoic acid + D-Amino acid (R02459, EC 2.6.1.21). Catalysed by D-alanine transaminase: MOC_6220.
* Glutathione <=> Cys-Gly. Glutathione + H2O <=> Cys-Gly + L-Glutamate (R00494, EC 3.4.19.13). Catalysed by gamma-glutamyltranspeptidase / glutathione hydrolase: MOC_0121, ggt (MOC_1899), MOC_5784.
* Cys-Gly <=> Glycine + L-Cysteine. Cys-Gly + H2O <=> L-Cysteine + Glycine (R00899, EC 3.4.11.1, 3.4.11.2). Catalysed by leucyl aminopeptidase: MOC_0714, MOC_4104; aminopeptidase N: pepN (MOC_2797).
* Glutathione <=> (5-L-Glutamyl)-L-amino acid. Glutathione + L-Amino acid <=> Cys-Gly + (5-L-Glutamyl)-L-amino acid (R01262, EC 2.3.2.2). Catalysed by gamma-glutamyltranspeptidase / glutathione hydrolase: MOC_0121, ggt, MOC_5784.
* Glutathione <=> R-S-Glutathione. RX + Glutathione <=> Halide + R-S-Glutathione (R03522, EC 2.5.1.18). Catalysed by glutathione S-transferase: MOC_2755, MOC_3108, MOC_3289, MOC_3514, MOC_3521, MOC_3823, MOC_4085, MOC_4109, MOC_4836, MOC_5645, MOC_5695, MOC_5892.
* R-S-Glutathione <=> R-S-Cysteinylglycine. R-S-Glutathione + H2O <=> R-S-Cysteinylglycine + L-Glutamate (R03916, EC 2.3.2.2). Catalysed by gamma-glutamyltranspeptidase / glutathione hydrolase: MOC_0121, ggt, MOC_5784.
* R-S-Cysteinylglycine <=> S-Substituted L-cysteine. R-S-Cysteinylglycine + H2O <=> S-Substituted L-cysteine + Glycine (R04951, EC 3.4.11.1, 3.4.11.2). Catalysed by leucyl aminopeptidase: MOC_0714, MOC_4104; aminopeptidase N: pepN.
* Glutathione disulfide <=> Glutathione. 2 Glutathione + NADP+ <=> Glutathione disulfide + NADPH + H+ (R00115, EC 1.8.1.7). Catalysed by glutathione reductase (NADPH): gor (MOC_3063).
* Glutathione <=> 5-Oxoproline + Cys-Gly. Glutathione <=> Cys-Gly + 5-Oxoproline (R11861, EC 4.3.2.7). Catalysed by glutathione-specific gamma-glutamylcyclotransferase: MOC_2420.
* Glutathione disulfide <=> Glutathione. Hydrogen peroxide + 2 Glutathione <=> Glutathione disulfide + 2 H2O (R00274, EC 1.11.1.9). Catalysed by glutathione peroxidase: MOC_1064, MOC_4484.
* Glutathione disulfide <=> Glutathione. 2 Glutathione + ROOH <=> Glutathione disulfide + H2O + ROH (R12578, EC 1.11.1.27). Catalysed by glutaredoxin/glutathione-dependent peroxiredoxin: MOC_4470.
* L-Fuculose 1-phosphate <=> Glycerone phosphate. L-Fuculose 1-phosphate <=> Glycerone phosphate + (S)-Lactaldehyde (R02262, EC 4.1.2.17). Catalysed by L-fuculose-phosphate aldolase: MOC_3154.
* Nitroalkane <=> Nitrite. Ethylnitronate + Oxygen + Reduced FMN <=> Acetaldehyde + Nitrite + FMN + H2O (R00025, EC 1.13.12.16). Catalysed by nitronate monooxygenase: MOC_1276, MOC_1305.
* (R)-Malate <=> Pyruvate. (R)-Malate + NAD+ <=> Pyruvate + CO2 + NADH + H+ (R00215, EC 1.1.1.83). Catalysed by tartrate dehydrogenase/decarboxylase / D-malate dehydrogenase: MOC_0981, MOC_4562.
* 4-Carboxy-4-hydroxy-2-oxoadipate <=> Oxaloacetate. 4-Carboxy-4-hydroxy-2-oxoadipate <=> Oxaloacetate + Pyruvate (R00350, EC 4.1.3.17). Catalysed by 4-hydroxy-4-methyl-2-oxoglutarate aldolase: ligK.
* 4-Hydroxy-2-oxoglutarate <=> Glyoxylate. 4-Hydroxy-2-oxoglutarate <=> Pyruvate + Glyoxylate (R00470, EC 4.1.3.42). Catalysed by 2-dehydro-3-deoxyphosphogluconate aldolase / (4S)-4-hydroxy-2-oxoglutarate aldolase: MOC_3941.
* L-Asparagine <=> L-Aspartate. L-Asparagine + H2O <=> L-Aspartate + Ammonia (R00485, EC 3.5.1.1, 3.5.1.38). Catalysed by L-asparaginase: MOC_4637; glutamin-(asparagin-)ase: MOC_3938.
* Formamide <=> Ammonia. Formamide + H2O <=> Formate + Ammonia (R00524, EC 3.5.1.49). Catalysed by formamidase: MOC_6083.
* Nitrile <=> Ammonia. Nitrile + 2 H2O <=> Carboxylate + Ammonia (R00540, EC 3.5.5.1). Catalysed by nitrilase: MOC_3691.
* ITP <=> IMP. ITP + H2O <=> IMP + Diphosphate (R00720, EC 3.6.1.66). Catalysed by XTP/dITP diphosphohydrolase: rdgB; nucleoside triphosphate diphosphatase: mazG.
* ITP <=> IDP. ATP + IDP <=> ADP + ITP (R00722, EC 2.7.4.6). Catalysed by nucleoside-diphosphate kinase: MOC_0645.
* Ethanol <=> Acetaldehyde. Ethanol + NAD+ <=> Acetaldehyde + NADH + H+ (R00754, EC 1.1.1.1). Catalysed by S-(hydroxymethyl)glutathione dehydrogenase / alcohol dehydrogenase: MOC_0294; alcohol dehydrogenase, propanol-preferring: MOC_4605.
* Sucrose 6'-phosphate <=> UDP-glucose. UDP-glucose + D-Fructose 6-phosphate <=> UDP + Sucrose 6'-phosphate (R00766, EC 2.4.1.14). Catalysed by sucrose-phosphate synthase: MOC_0555.
* O-Acetyl-L-homoserine <=> L-Homocysteine. O-Acetyl-L-homoserine + Hydrogen sulfide <=> L-Homocysteine + Acetate (R01287, EC 2.5.1.49). Catalysed by O-acetylhomoserine (thiol)-lyase: MOC_0869, MOC_6261.
* Phenyllactate <=> Phenylpyruvate. Phenyllactate + NAD+ <=> Phenylpyruvate + NADH + H+ (R01370, EC 1.1.1.237). Catalysed by hydroxycarboxylate dehydrogenase B: MOC_3439.
* Phenyllactate <=> Phenylpyruvate. Phenyllactate + NADP+ <=> Phenylpyruvate + NADPH + H+ (R01371, EC 1.1.1.237). Catalysed by hydroxycarboxylate dehydrogenase B: MOC_3439.
* Acyl-[acyl-carrier protein] <=> trans-2,3-Dehydroacyl-[acyl-carrier protein]. Acyl-[acyl-carrier protein] + NADP+ <=> trans-2,3-Dehydroacyl-[acyl-carrier protein] + NADPH + H+ (R01404, EC 1.3.1.10). Catalysed by enoyl-[acyl-carrier protein] reductase I: MOC_3047, MOC_6103.
* D-Xylose <=> D-Xylonolactone. D-Xylose + NAD+ <=> D-Xylonolactone + NADH + H+ (R01429, EC 1.1.1.175). Catalysed by D-xylose 1-dehydrogenase: MOC_5974.
* D-Xylonolactone <=> D-Xylonate. D-Xylonolactone + H2O <=> D-Xylonate (R02427, EC 3.1.1.110). Catalysed by xylono-1,5-lactonase: MOC_1680.
* D-Xylonate <=> 2-Dehydro-3-deoxy-D-xylonate. D-Xylonate <=> 2-Dehydro-3-deoxy-D-xylonate + H2O (R02429, EC 4.2.1.82). Catalysed by xylonate dehydratase: MOC_1683, MOC_3271.
* Cob(I)alamin <=> Cobamide coenzyme. ATP + Cob(I)alamin <=> Triphosphate + Cobamide coenzyme (R01492, EC 2.5.1.17). Catalysed by cob(I)alamin adenosyltransferase: MOC_3328; cob(I)alamin adenosyltransferase: cobO.
* Deoxycytidine <=> dCMP. dCMP + H2O <=> Deoxycytidine + Orthophosphate (R01664, EC 3.1.3.5, 3.1.3.89). Catalysed by 5'/3'-nucleotidase: surE; 5'-nucleotidase: MOC_4558.
* Pyridoxal <=> Pyridoxine. Pyridoxine + NADP+ <=> Pyridoxal + NADPH + H+ (R01708, EC 1.1.1.65). Catalysed by pyridoxine 4-dehydrogenase: MOC_2343.
* Pyridoxal <=> Pyridoxamine. Pyridoxamine + H2O + Oxygen <=> Pyridoxal + Ammonia + Hydrogen peroxide (R01710, EC 1.4.3.5). Catalysed by pyridoxamine 5'-phosphate oxidase: MOC_2570, pdxH.
* Pyridoxal <=> Pyridoxine. Pyridoxine + Oxygen <=> Pyridoxal + Hydrogen peroxide (R01711, EC 1.4.3.5). Catalysed by pyridoxamine 5'-phosphate oxidase: MOC_2570, pdxH.
* (R)-S-Lactoylglutathione <=> (R)-Lactate. (R)-S-Lactoylglutathione + H2O <=> Glutathione + (R)-Lactate (R01736, EC 3.1.2.6). Catalysed by hydroxyacylglutathione hydrolase: MOC_0325, gloB (MOC_1131).
* O-Acetyl-L-homoserine <=> L-Homoserine. Acetyl-CoA + L-Homoserine <=> CoA + O-Acetyl-L-homoserine (R01776, EC 2.3.1.31). Catalysed by homoserine O-acetyltransferase/O-succinyltransferase: MOC_0450, metX, MOC_6084.
* O-Acetyl-L-homoserine <=> L-Homocysteine. O-Acetyl-L-homoserine + Thiosulfate + Thioredoxin + H+ <=> L-Homocysteine + Sulfite + Thioredoxin disulfide + Acetate (R02026). Catalysed by cystathionine gamma-synthase: metB, MOC_5805; O-acetylhomoserine (thiol)-lyase: MOC_0869, MOC_6261.

Name of this pathway: Metabolic pathways - Methylobacterium oryzae
KEGG pathway mor01100
